Inositol phosphate metabolism in Bacillus licheniformis (strain DSM 13 / ATCC 14580)
Subsystem of Path2Models BMID000000142307, a genome-scale metabolic model of Bacillus licheniformis (strain DSM 13 / ATCC 14580). It holds 17 reactions and 14 genes.
The model assigns no subsystems; reactions are grouped by the KEGG pathway of their KEGG reaction, so a group may be only a fragment of its pathway. Arrows are two-way because the pipeline did not curate directions.

reaction | equation | compartment | EC | gene rule | PMID
D-glyceraldehyde-3-phosphate aldose-ketose-isomerase | glycerone phosphate <-> D-glyceraldehyde 3-phosphate | intracellular | 5.3.1.1 | BLi03663 | -
1D-myo-Inositol 3-phosphate phosphohydrolase | H2O + 1D-myo-inositol 3-phosphate(2-) <-> myo-inositol + phosphate | intracellular | 3.1.3.25 | BLi01685 | -
myo-Inositol:NAD+ 2-oxidoreductase | H(+) + NADH(2-) + 2,4,6/3,5-pentahydroxycyclohexanone <-> myo-inositol + NAD(+) | intracellular | 1.1.1.18 | BLi04245 | -
1D-myo-Inositol 4-phosphate phosphohydrolase | H2O + 1D-myo-inositol 4-phosphate(2-) <-> myo-inositol + phosphate | intracellular | 3.1.3.25 | BLi01685 | -
1D-myo-Inositol 1-phosphate phosphohydrolase | H2O + 1D-myo-inositol 1-phosphate(2-) <-> myo-inositol + phosphate | intracellular | 3.1.3.25 | BLi01685 | -
3-Oxopropanoate:NAD+ oxidoreductase (decarboxylating, CoA-acetylating) | CoA + 3-oxopropanoate + NAD(+) <-> NADH(2-) + CO(2) + acetyl-CoA(4-) | intracellular | 1.2.1.-, 1.2.1.18, 1.2.1.27 | BLi02104 or BLi04251 | -
3-Oxopropanoate:NADP+ oxidoreductase (decarboxylating, CoA-acetylating) | CO(2) + acetyl-CoA(4-) + NADPH <-> CoA + 3-oxopropanoate + NADP(+) | intracellular | 1.2.1.-, 1.2.1.18 | BLi02104 or BLi04251 | -
2-Deoxy-5-keto-D-gluconic acid 6-phosphate Dihydroxyacetone phosphate-lyase | 3-oxopropanoate + glycerone phosphate <-> 6-phosphonato-5-dehydro-2-deoxy-D-gluconate(3-) | intracellular | 4.1.2.13, 4.1.2.29 | BLi04242 | -
ATP:5-dehydro-2-deoxy-D-gluconate 6-phosphotransferase | H(+) + 6-phosphonato-5-dehydro-2-deoxy-D-gluconate(3-) + ADP <-> 5-dehydro-2-deoxy-D-gluconate + ATP | intracellular | 2.7.1.92 | BLi04249 | -
5-Deoxy-glucuranate isomerase | 5-dehydro-2-deoxy-D-gluconate <-> 5-deoxy-D-glucuronate | intracellular | 5.3.1.-, 5.3.1.n1 | BLi04250 | -
3D-(3,5/4)-Trihydroxycyclohexane-1,2-dione acylhydrolase (decyclizing) | H(+) + 3D-3,5/4-trihydroxycyclohexane-1,2-dione + H2O <-> H(+) + 5-deoxy-D-glucuronate | intracellular | 3.7.1.-, 3.7.1.n2 | BLi04248 | -
scyllo-inositol:NADP+ oxidoreductase | scyllo-inositol + NADP(+) <-> H(+) + NADPH + 2,4,6/3,5-pentahydroxycyclohexanone | intracellular | 1.1.1.- | BLi03572 or BLi01181 | -
2,4,6/3,5-Pentahydroxycyclohexanone hydro-lyase | H(+) + 3D-3,5/4-trihydroxycyclohexane-1,2-dione + H2O <-> 2,4,6/3,5-pentahydroxycyclohexanone | intracellular | 4.2.1.44 | BLi04247 | -
R09952 | 2,4,6/3,5-pentahydroxycyclohexanone <-> 2D-2,3,5/4,6-pentahydroxycyclohexanone | intracellular | 5.3.99.-, 5.3.99.n1 | BLi04243 | -
D-chiro-inositol:NAD+ oxidoreductase | H(+) + NADH(2-) + 2D-2,3,5/4,6-pentahydroxycyclohexanone <-> 1D-chiro-inositol + NAD(+) | intracellular | 1.1.1.18, 1.1.1.n6 | BLi04245 | -
scyllo-inositol:NAD+ oxidoreductase | scyllo-inositol + NAD(+) <-> H(+) + NADH(2-) + 2,4,6/3,5-pentahydroxycyclohexanone | intracellular | 1.1.1.- | BLi01181 or BLi03572 | -
myo-Inositol-hexakisphosphate 3-phosphohydrolase | H2O + 1D-myo-inositol hexakisphosphate <-> 1D-myo-inositol 1,2,4,5,6-pentakisphosphate(10-) + phosphate | intracellular | 3.1.3.62, 3.1.3.8 | BLi00448 | -